SRR9222184.asm1 (Gibbons-Lab/2021_microbiome_course_data): Oxidoreduction of electron transfer metabolites
Organism: an organism or community that the file does not name
4 reactions and 6 genes.
The model file names no subsystems; reactions are grouped by the subsystem or pathway that their identifiers have in BiGG, VMH, KEGG or MetaCyc, so a group may be only a fragment of its pathway.

- Carbon monoxide + Oxidized ferredoxin + H2O -> CO2 + Reduced ferredoxin + 2 H+ in the cytosol. CO2FO, encoded by k79_38_123.
- Oxidized ferredoxin + Hydrogen -> Reduced ferredoxin + 2 H+ in the cytosol. FNRR3, encoded by k79_56_11 or k79_85_70.
- 4.5 H+ [cytosol] + NADH [cytosol] + Ubiquinone-8 [cytosol] -> 3.5 H+ [extracellular space] + NAD+ [cytosol] + Ubiquinol-8 [cytosol]. NADH dehydrogenase (ubiquinone-8 & 3.5 protons) (EC 1.6.5.3), encoded by k79_56_10 and k79_56_11 and k79_56_2.
- H+ + NADPH + Succinyl-CoA <-> CoA + NADP+ + Succinic semialdehyde in the cytosol. Succinyl-coA reductase (NADPH) (EC 1.2.1.76), encoded by k79_22_32.